One subsystem of AGORA2 Streptococcus agalactiae FSL S3 090, a genome-scale metabolic model of Streptococcus agalactiae FSL S3 090, version 2.01: 11 reactions and 11 genes.

1. adenylsuccinate lyase, EC 4.3.2.2
   N6-(1,2-Dicarboxyethyl)-AMP ⇌ AMP + Fumarate  (cytosol)
   Genes: (WP_000893937.1 or SAG0038_RS121155) or (SAG0038_RS121155 or WP_000893937.1)

2. adenylosuccinate lyase, EC 4.3.2.2
   (S)-2-[5-Amino-1-(5-phospho-D-ribosyl)imidazole-4-carboxamido]succinate ⇌ 5-Amino-1-(5-Phospho-D-ribosyl)imidazole-4-carboxamide + Fumarate  (cytosol)
   Genes: (WP_000893937.1 or SAG0038_RS121155) or (SAG0038_RS121155 or WP_000893937.1)

3. Phosphoribosylaminoimidazolecarboxamide Formyltransferase, EC 2.1.2.3
   10-Formyltetrahydrofolate + 5-Amino-1-(5-Phospho-D-ribosyl)imidazole-4-carboxamide ⇌ 5-Formamido-1-(5-phospho-D-ribosyl)imidazole-4-carboxamide + 5,6,7,8-Tetrahydrofolate  (cytosol)
   Genes: 1154796.3.58_12.peg

4. IMP Cyclohydrolase, EC 2.1.2.3, 3.5.4.10
   H2O + IMP ⇌ 5-Formamido-1-(5-phospho-D-ribosyl)imidazole-4-carboxamide  (cytosol)
   Genes: 1154796.3.58_12.peg

5. Glutamine Phosphoribosyldiphosphate Amidotransferase, EC 2.4.2.14
   L-glutamine + H2O + 5-Phospho-alpha-D-ribose 1-diphosphate → L-glutamate + Diphosphate + 5-Phospho-beta-D-ribosylamine  (cytosol)
   Genes: 1154796.3.62.peg

6. phosphoribosylglycinamide synthetase, EC 6.3.4.13
   ATP + Glycine + 5-Phospho-beta-D-ribosylamine → ADP + N1-(5-Phospho-D-ribosyl)glycinamide + H+ + phosphate  (cytosol)
   Genes: 1154796.3.45.peg

7. phosphoribosylglycinamide formyltransferase, irreversible, EC 2.1.2.2
   10-Formyltetrahydrofolate + N1-(5-Phospho-D-ribosyl)glycinamide → N2-Formyl-N1-(5-phospho-D-ribosyl)glycinamide + H+ + 5,6,7,8-Tetrahydrofolate  (cytosol)
   Genes: 1154796.3.60_3.peg

8. Phosphoribosylformylglycinamidine Synthase, EC 6.3.5.3
   ATP + N2-Formyl-N1-(5-phospho-D-ribosyl)glycinamide + L-glutamine + H2O → ADP + 2-(Formamido)-N1-(5-phospho-D-ribosyl)acetamidine + L-glutamate + H+ + phosphate  (cytosol)
   Genes: 1154796.3.63_5_6.peg or 1154796.3.63_5_6.peg

9. phosphoribosylaminoimidazole synthase, EC 6.3.3.1
   ATP + 2-(Formamido)-N1-(5-phospho-D-ribosyl)acetamidine → ADP + 5-amino-1-(5-phospho-D-ribosyl)imidazole + 2 H+ + phosphate  (cytosol)
   Genes: 1154796.3.61_8.peg

10. Phosphoribosylaminoimidazole carboxylase, EC 4.1.1.21
   5-amino-1-(5-phospho-D-ribosyl)imidazole + ATP + Bicarbonate → 5-amino-1-(5-phospho-D-ribosyl)imidazole-4-carboxylate + ADP + H+ + phosphate  (cytosol)
   Genes: 1154796.3.43_9.peg or 1154796.3.44_22.peg

11. phosphoribosylaminoimidazolesuccinocarboxamide synthase, EC 6.3.2.6
   5-amino-1-(5-phospho-D-ribosyl)imidazole-4-carboxylate + L-aspartate + ATP → (S)-2-[5-Amino-1-(5-phospho-D-ribosyl)imidazole-4-carboxamido]succinate + ADP + H+ + phosphate  (cytosol)
   Genes: 1154796.3.64_10.peg

Subsystem: Purine synthesis